One subsystem of 1965612.0 (lanl/friendlyNets), a genome-scale metabolic model of Collinsella sp. An268: 6 reactions and 5 genes.
The model file names no subsystems; reactions are grouped by the subsystem or pathway that their identifiers have in BiGG, VMH, KEGG or MetaCyc, so a group may be only a fragment of its pathway.

1. rxn45425_c0, EC 4.1.99.22
   A(H2) + S-Adenosyl-L-methionine + GTP <-> 5'-Deoxyadenosine + an oxidized electron carrier + (8S)-3',8-cyclo-7,8-dihydroguanosine 5'-triphosphate + L-Methionine + H+  (cytosol)
   Genes: WP_206383520.1

2. rxn45996_c0, EC 4.6.1.17
   H2O + (8S)-3',8-cyclo-7,8-dihydroguanosine 5'-triphosphate <-> PPi + 8-amino-2,12,12-trihydroxy-4,4a,5a,6,9,10,11,11a,12,12a-decahydro-[1,3,2]dioxaphosphinino[4',5':5,6]pyrano[3,2-g]pteridine 2-oxide  (cytosol)
   Genes: WP_087204838.1

3. rxn41896_c0, EC 2.8.1.12
   8-amino-2,12,12-trihydroxy-4,4a,5a,6,9,10,11,11a,12,12a-decahydro-[1,3,2]dioxaphosphinino[4',5':5,6]pyrano[3,2-g]pteridine 2-oxide + 2 Thiocarboxylated-MPT-synthases + H2O <-> Molybdopterin + 2 C-terminal Gly-Gly residue + 4 H+  (cytosol)
   Genes: WP_087205156.1

4. thiocarboxylated molybdopterin synthase:cyclic pyranopterin monophosphate sulfurtransferase, EC 2.8.1.12
   2 MPT-Synthases + Molybdopterin -> H2O + 8-amino-2,12,12-trihydroxy-4,4a,5a,6,9,10,11,11a,12,12a-decahydro-[1,3,2]dioxaphosphinino[4',5':5,6]pyrano[3,2-g]pteridine 2-oxide + 2 Thiocarboxylated-MPT-synthases  (cytosol)
   Genes: WP_087205156.1

5. ATP:molybdopterin adenylyltransferase, EC 2.7.7.75
   ATP + Molybdopterin <-> PPi + 5'-O-{[({[(5aR,8R,9aR)-2-amino-4-oxo-6-sulfanyl-7-sulfido-3,5,5a,8,9a,10-hexahydro-4H-pyrano[3,2-g]pteridin-8-yl]methoxy}phosphinato)oxy]phosphinato}adenosine  (cytosol)
   Genes: WP_087203578.1

6. adenylyl-molybdopterin:molybdate molybdate transferase (AMP-forming), EC 2.10.1.1
   Molybdate + 5'-O-{[({[(5aR,8R,9aR)-2-amino-4-oxo-6-sulfanyl-7-sulfido-3,5,5a,8,9a,10-hexahydro-4H-pyrano[3,2-g]pteridin-8-yl]methoxy}phosphinato)oxy]phosphinato}adenosine + H+ -> Mo-molybdopterin + H2O + AMP  (cytosol)
   Genes: WP_087203577.1

Subsystem: molybdenum cofactor biosynthesis